One subsystem of AGORA 1.03 Eubacterium siraeum 70/3, a genome-scale metabolic model of Eubacterium siraeum 70/3: 4 reactions and 2 genes.

reaction | equation | compartment | EC | gene rule | PMID
Ferroxidase | 4 Fe2+ + 4 H+ + O2 → 4 Fe3+ + 2 H2O | cytosol | 1.16.3.1 | - | -
GTP diphosphokinase | ATP + GTP → AMP + Guanosine 3-diphosphate 5-triphosphate + H+ | cytosol | 2.7.6.5 | 657319.3.peg.1820 | -
Riboflavin Kinase | ATP + Riboflavin → ADP + FMN + H+ | cytosol | 2.7.1.26 | 657319.3.peg.54 | -
FMN Adenylyltransferase | ATP + FMN + H+ → FAD + Diphosphate | cytosol | 2.7.7.2 | 657319.3.peg.54 | -

Genes: 657319.3.peg.54, 657319.3.peg.1820

Subsystem: Vitamin B2 metabolism